AGORA2 Escherichia coli PA25: Glyoxylate and dicarboxylate metabolism
Organism: Escherichia coli PA25
13 reactions and 20 genes.

reaction | equation | compartment | EC | gene rule | PMID
Formate Dehydrogenase | Formate + NAD+ => CO2 + NADH | cytosol | 1.2.1.2 | ECPA25_RS16620 or (ECPA25_RS16630 or ECPA25_RS16635) or ECPA25_RS16625 or ECPA25_RS16500 or ECPA25_RS03520 or ECPA25_RS03530 or ECPA25_RS03525 or ECPA25_RS03510 | -
Glycolaldehyde dehydrogenase | glycolaldehyde + H2O + NAD+ <=> glycolate + 2 H+ + NADH | cytosol | 1.2.1.21 | ECPA25_RS16890 | -
Glyoxylate synthase, reversible | CoA + H+ + L-malate <=> Acetyl-CoA + glyoxylate + H2O | cytosol | 2.3.3.9 | 1005500.3.4697_44.peg | -
glyoxalate carboligase | 2 glyoxylate + H+ => 2-Hydroxy-3-oxopropanoate + CO2 | cytosol | 4.1.1.47 | ECPA25_RS23170 | -
hydroxypyruvate isomerase | 3-hydroxypyruvate <=> 2-Hydroxy-3-oxopropanoate | cytosol | 5.3.1.22 | ECPA25_RS23165 | -
tartronate semialdehyde reductase irreversible | 2-Hydroxy-3-oxopropanoate + H+ + NADH => D-glycerate + NAD+ | cytosol | - | ECPA25_RS07490 or ECPA25_RS23160 | -
tartronate semialdehyde reductase, NADP | 2-Hydroxy-3-oxopropanoate + H+ + NADPH <=> D-glycerate + NADP+ | cytosol | 1.1.1.60 | ECPA25_RS07490 or ECPA25_RS23160 | -
lacaldehyde reductase (S-propane-1,2-diol forming) | H+ + (S)-lactaldehyde + NADH <=> (S)-propane-1,2-diol + NAD+ | cytosol | 1.1.1.77 | ECPA25_RS09155 | -
Phosphoglycolate Phosphatase | 2-phosphonatoglycolate(3-) + H2O => glycolate + phosphate | cytosol | 3.1.3.18 | ECPA25_RS06380 | -
(R,R)-tartrate carboxy-lyase (D-glycerate-forming), irreversible | H+ + L-tartrate => CO2 + D-glycerate | cytosol | - | ECPA25_RS14975 and ECPA25_RS14975 | -
L(+)-tartrate dehydratase | L-tartrate => H2O + Oxaloacetate | cytosol | 4.2.1.32 | ECPA25_RS07785 or ECPA25_RS07790 | -
tartrate dehydrogenase | NAD+ + L-tartrate <=> H+ + NADH + Oxaloglycolate | cytosol | 1.1.1.93 | ECPA25_RS14975 and ECPA25_RS14975 | -
meso-Tartaric acid:NAD+ oxidoreductase | NAD+ + meso-Tartrate <=> H+ + NADH + Oxaloglycolate | cytosol | 1.1.1.93 | ECPA25_RS14975 and ECPA25_RS14975 | -